Model Exported from COBRA Toolbox (emilpaulitz/PCM): MetaCyc:photorespiration I
Organism: Arabidopsis thaliana
4 reactions and 5 genes.

1. RuBisCO, EC 4.1.1.39
   O2, oxygen + Ribulose 1,5-bisphosphate + 3 rubisco carboxylation/oxygenation constraint → 2 H+, proton + 3-Phosphoglycerate + 2-Phosphoglycolate  (chloroplast)
   Genes: (rbcL_GeneID:26895709_ribulose and RBCS1A) or (rbcL_GeneID:26895709_ribulose and RBCS3B) or (rbcL_GeneID:26895709_ribulose and RBCS2B) or (rbcL_GeneID:26895709_ribulose and RBCS1B)

2. 2-phosphoglycolate phosphohydrolase, EC 3.1.3.18
   H2O, water + 2-Phosphoglycolate → Orthophosphate + Glycolate  (chloroplast)

3. D-glycerate:NAD+ 2-oxidoreductase, EC 1.1.1.26, 1.1.1.29, 1.1.1.81
   NADH + Hydroxypyruvate → NAD+ + Glycerate  (chloroplast)
   Note: Imported from aragem model, gpr from Uniprot

4. GCEA kinase, EC 2.7.1.31
   Adenosine 5-triphosphate + Glycerate → Adenosine 5-diphosphate + H+, proton + 3-Phosphoglycerate  (chloroplast)